# Metabolic pathways - Physcomitrium patens (spreading earthmoss) (part 10 of 13)
KEGG pathway ppp01100
Organism: Physcomitrium patens (spreading earthmoss) (Eukaryotes > Plants > other Land plants > Mosses)
The steps and any description are KEGG's general ones. This genome's genes are matched to them by orthology.

Further reactions:
  UMP <=> Uridine. UTP + Uridine <=> UDP + UMP (R00967). Catalysed by uridine kinase: 112273935, 112275295, 112286752, 112292509, 112295335.
  UMP <=> Uridine. GTP + Uridine <=> GDP + UMP (R00968, EC 2.7.1.48). Catalysed by uridine kinase: 112273935, 112275295, 112286752, 112292509, 112295335.
  UMP <=> Uridine. ITP + Uridine <=> IDP + UMP (R00970). Catalysed by uridine kinase: 112273935, 112275295, 112286752, 112292509, 112295335.
  UMP <=> Uridine. dGTP + Uridine <=> dGDP + UMP (R01880). Catalysed by uridine kinase: 112273935, 112275295, 112286752, 112292509, 112295335.
  UMP <=> Uridine. dTTP + Uridine <=> dTDP + UMP (R02097). Catalysed by uridine kinase: 112273935, 112275295, 112286752, 112292509, 112295335.
  UMP <=> Uridine. dCTP + Uridine <=> dCDP + UMP (R02327). Catalysed by uridine kinase: 112273935, 112275295, 112286752, 112292509, 112295335.
  UMP <=> Uridine. dUTP + Uridine <=> dUDP + UMP (R02332). Catalysed by uridine kinase: 112273935, 112275295, 112286752, 112292509, 112295335.
  Riboflavin <=> FMN. FMN + H2O <=> Riboflavin + Orthophosphate (R00548, EC 3.1.3.102, 3.1.3.2). Catalysed by tartrate-resistant acid phosphatase type 5: 112279222, 112284764, 112288370; FMN hydrolase / 5-amino-6-(5-phospho-D-ribitylamino)uracil phosphatase: 112280130; riboflavin kinase / FMN hydrolase: 112291589.
  FAD <=> FMN. FAD + H2O <=> AMP + FMN (R00160, EC 3.6.1.18, 3.6.1.9). Catalysed by ectonucleotide pyrophosphatase/phosphodiesterase family member 1/3: 112288912; ADP-ribose/FAD diphosphatase: 112289210.
  Thiamin diphosphate <=> Thiamin monophosphate. Thiamin diphosphate + H2O <=> Thiamin monophosphate + Orthophosphate (R00615, EC 3.6.1.15, 3.6.1.-). Catalysed by nucleoside-triphosphatase: 112285047, 112289100; ribosome biogenesis GTPase / thiamine phosphate phosphatase: 112291613.
  Thiamin diphosphate <=> Thiamin triphosphate. Thiamin diphosphate + ADP <=> Thiamin triphosphate + AMP (R11319, EC 2.7.4.3). Catalysed by adenylate kinase: 112274318, 112275717, 112275792, 112278464, 112283256, 112288193, 112288412, 112295763.
  1-Phosphatidyl-D-myo-inositol <=> Inositol 1-phosphate. 1-Phosphatidyl-D-myo-inositol + H2O <=> Inositol 1-phosphate + 1,2-Diacyl-sn-glycerol (R03332, EC 3.1.4.11, 3.1.4.3). Catalysed by phospholipase C: 112281416, 112282185, 112283152, 112290337, 112291976; phosphatidylinositol phospholipase C, delta: 112273218, 112277045, 112280448, 112280880, 112284890, 112286150, 112289850.
  Inositol 1-phosphate <=> myo-Inositol. Inositol 1-phosphate + H2O <=> myo-Inositol + Orthophosphate (R01185, EC 3.1.3.25). Catalysed by myo-inositol-1(or 4)-monophosphatase: 112273961, 112274450; inositol-phosphate phosphatase / L-galactose 1-phosphate phosphatase: 112274227, 112275224, 112295845; inositol-phosphate phosphatase / L-galactose 1-phosphate phosphatase / histidinol-phosphatase: 112285229, 112288452, 112291813.
  myo-Inositol + CDP-diacylglycerol <=> 1-Phosphatidyl-D-myo-inositol. CDP-diacylglycerol + myo-Inositol <=> CMP + 1-Phosphatidyl-D-myo-inositol (R01802, EC 2.7.8.11). Catalysed by CDP-diacylglycerol--inositol 3-phosphatidyltransferase: 112279341, 112281718, 112287464.
  1-Phosphatidyl-D-myo-inositol <=> 1-Phosphatidyl-1D-myo-inositol 3-phosphate. ATP + 1-Phosphatidyl-D-myo-inositol <=> ADP + 1-Phosphatidyl-1D-myo-inositol 3-phosphate (R03362, EC 2.7.1.137). Catalysed by phosphatidylinositol 3-kinase: 112288042.
  1-Phosphatidyl-D-myo-inositol <=> 1-Phosphatidyl-1D-myo-inositol 3-phosphate. 1-Phosphatidyl-1D-myo-inositol 3-phosphate + H2O <=> 1-Phosphatidyl-D-myo-inositol + Orthophosphate (R03363, EC 3.1.3.67). Catalysed by phosphatidylinositol-3,4,5-trisphosphate 3-phosphatase and dual-specificity protein phosphatase PTEN: 112272725, 112274420, 112275226, 112275229.
  1-Phosphatidyl-D-myo-inositol <=> 1-Phosphatidyl-1D-myo-inositol 4-phosphate. 1-Phosphatidyl-1D-myo-inositol 4-phosphate + H2O <=> 1-Phosphatidyl-D-myo-inositol + Orthophosphate (R11680, EC 3.1.3.-). Catalysed by phosphatidylinositol 4-phosphatase: 112280614, 112281475, 112285523.
  (GlcN)1 (Ino(acyl)-P)1 (Man)4 (EtN)1 (P)1 <=> (GlcN)1 (Ino(acyl)-P)1 (Man)4 (EtN)2 (P)2. Phosphatidylethanolamine + G00140 <=> 1,2-Diacyl-sn-glycerol + G00141 (R05923, EC 2.7.-.-). Catalysed by GPI ethanolamine phosphate transferase 2/3 subunit F: 112285555; GPI ethanolamine phosphate transferase 3 subunit O: 112272660.
  (GlcN)1 (Ino(acyl)-P)1 (Man)4 (EtN)2 (P)2 <=> (GlcN)1 (Ino(acyl)-P)1 (Man)4 (EtN)3 (P)3. Phosphatidylethanolamine + G00141 <=> 1,2-Diacyl-sn-glycerol + G00151 (R05924, EC 2.7.-.-). Catalysed by GPI ethanolamine phosphate transferase 2/3 subunit F: 112285555; ethanolamine phosphate transferase 2 subunit G: 112286044.
  Menaquinone <=> Menaquinol. Menaquinone + H+ + NADH <=> Menaquinol + NAD+ (R02964, EC 1.6.5.2). Catalysed by NAD(P)H dehydrogenase (quinone): 112274137, 112280527, 112287607, 112289413.
  2-Polyprenyl-6-methoxyphenol <=> 2-Polyprenyl-6-methoxy-1,4-benzoquinone. 2-Polyprenyl-6-methoxyphenol + Oxygen <=> 2-Polyprenyl-6-methoxy-1,4-benzoquinone + H2O (R08773, EC 1.14.13.-). Catalysed by 4-hydroxy-3-polyprenylbenzoate 5-hydroxylase / 2-methoxy-6-polyprenylphenol 4-hydroxylase: 112277930.
  2-Polyprenyl-6-methoxy-1,4-benzoquinone <=> 2-Polyprenyl-3-methyl-6-methoxy-1,4-benzoquinone. 2-Polyprenyl-6-methoxy-1,4-benzoquinone + S-Adenosyl-L-methionine <=> 2-Polyprenyl-3-methyl-6-methoxy-1,4-benzoquinone + S-Adenosyl-L-homocysteine (R08774). Catalysed by 2-methoxy-6-polyprenyl-1,4-benzoquinol methylase: 112280409.
  L-Homocysteine <=> L-Methionine. S-Methyl-L-methionine + L-Homocysteine <=> 2 L-Methionine (R11063, EC 2.1.1.10). Catalysed by homocysteine S-methyltransferase: 112275479, 112276750, 112285349.
  UDP-N-acetylmuramoyl-L-alanyl-D-glutamyl-6-carboxy-L-lysyl-D-alanyl-D-alanine <=> Undecaprenyl-diphospho-N-acetylmuramoyl-L-alanyl-D-glutamyl-meso-2,6-diaminopimeloyl-D-alanyl-D-alanine. UDP-N-acetylmuramoyl-L-alanyl-D-glutamyl-6-carboxy-L-lysyl-D-alanyl-D-alanine + di-trans,poly-cis-Undecaprenyl phosphate <=> UMP + Undecaprenyl-diphospho-N-acetylmuramoyl-L-alanyl-D-glutamyl-meso-2,6-diaminopimeloyl-D-alanyl-D-alanine (R05630, EC 2.7.8.13). Catalysed by phospho-N-acetylmuramoyl-pentapeptide-transferase: 112283784.
  Undecaprenyl-diphospho-N-acetylmuramoyl-L-alanyl-D-glutamyl-meso-2,6-diaminopimeloyl-D-alanyl-D-alanine <=> Undecaprenyl-diphospho-N-acetylmuramoyl-(N-acetylglucosamine)-L-alanyl-D-glutamyl-meso-2,6-diaminopimeloyl-D-alanyl-D-alanine. Undecaprenyl-diphospho-N-acetylmuramoyl-L-alanyl-D-glutamyl-meso-2,6-diaminopimeloyl-D-alanyl-D-alanine + UDP-N-acetyl-alpha-D-glucosamine <=> Undecaprenyl-diphospho-N-acetylmuramoyl-(N-acetylglucosamine)-L-alanyl-D-glutamyl-meso-2,6-diaminopimeloyl-D-alanyl-D-alanine + UDP (R05032, EC 2.4.1.227). Catalysed by UDP-N-acetylglucosamine--N-acetylmuramyl-(pentapeptide) pyrophosphoryl-undecaprenol N-acetylglucosamine transferase: 112289442.
  UDP-glucose <=> D-Glucose 1-phosphate. UDP-glucose + H2O <=> UMP + D-Glucose 1-phosphate (R00287, EC 3.6.1.9). Catalysed by ectonucleotide pyrophosphatase/phosphodiesterase family member 1/3: 112288912.
  Sucrose <=> D-Glucose + D-Fructose. Sucrose + H2O <=> D-Fructose + D-Glucose (R00801, EC 3.2.1.26). Catalysed by beta-fructofuranosidase: 112275506, 112276533, 112279070, 112283601, 112287801, 112292097.
  alpha,alpha-Trehalose <=> D-Glucose. alpha,alpha-Trehalose + H2O <=> 2 D-Glucose (R00010, EC 3.2.1.28). Catalysed by alpha,alpha-trehalase: 112275459, 112276878, 112282471, 112293563.
  UDP-glucose <=> Sucrose. UDP-glucose + D-Fructose <=> UDP + Sucrose (R00806, EC 2.4.1.13). Catalysed by sucrose synthase: 112272772, 112282689, 112286164, 112287296.
  UDP-glucose <=> alpha,alpha'-Trehalose 6-phosphate. UDP-glucose + alpha-D-Glucose 6-phosphate <=> UDP + alpha,alpha'-Trehalose 6-phosphate (R02737, EC 2.4.1.15). Catalysed by trehalose 6-phosphate synthase/phosphatase: 112277164, 112282167, 112283102, 112285181, 112288567, 112293519.
  alpha,alpha'-Trehalose 6-phosphate <=> alpha,alpha-Trehalose. alpha,alpha'-Trehalose 6-phosphate + H2O <=> alpha,alpha-Trehalose + Orthophosphate (R02778, EC 3.1.3.12). Catalysed by trehalose 6-phosphate phosphatase: 112280093, 112280199, 112280966, 112281878, 112287545, 112287744, 112289243; trehalose 6-phosphate synthase/phosphatase: 112277164, 112282167, 112283102, 112285181, 112288567, 112293519.
  Cellobiose <=> D-Glucose. Cellobiose + H2O <=> 2 D-Glucose (R00306, EC 3.2.1.21). Catalysed by beta-glucosidase: 112275891, 112276416, 112278141, 112284018.
  Cellulose <=> Cellodextrin. Cellulose + H2O <=> Cellulose + Cellodextrin (R11307, EC 3.2.1.4). Catalysed by endoglucanase: 112275298, 112278112, 112280461, 112280585, 112281098, 112282068, 112283136, 112284556, 112285287, 112289094, 112290261, 112290638, 112293326.
  Cellodextrin <=> Cellobiose. Cellodextrin + (n-2) H2O <=> (n-2) D-Glucose + Cellobiose (R02887, EC 3.2.1.21). Catalysed by beta-glucosidase: 112275891, 112276416, 112278141, 112284018.
  Cellodextrin <=> Cellobiose (R11308, EC 3.2.1.4). Catalysed by endoglucanase: 112275298, 112278112, 112280461, 112280585, 112281098, 112282068, 112283136, 112284556, 112285287, 112289094, 112290261, 112290638, 112293326.
  1,3-beta-D-Glucan <=> D-Glucose. 1,3-beta-D-Glucan + H2O <=> D-Glucose + 1,3-beta-D-Glucan (R00308, EC 3.2.1.39). Catalysed by glucan endo-1,3-beta-glucosidase 1/2/3: 112294008; glucan endo-1,3-beta-glucosidase 5/6: 112278368, 112293301.
  beta-D-Glucoside <=> D-Glucose. beta-D-Glucoside + H2O <=> D-Glucose + ROH (R03527, EC 3.2.1.21). Catalysed by beta-glucosidase: 112275891, 112276416, 112278141, 112284018.
  UDP-glucuronate <=> UDP-apiose. UDP-glucuronate <=> UDP-apiose + CO2 (R01386). Catalysed by UDP-apiose/xylose synthase: 112275722.
  D-Glucuronolactone <=> D-Glucarate. D-Glucuronolactone + NAD+ + 2 H2O <=> D-Glucarate + NADH + H+ (R02957, EC 1.2.1.3). Catalysed by aldehyde dehydrogenase (NAD+): 112274791, 112281305, 112282926, 112286636, 112294761, 112295892; aldehyde dehydrogenase family 7 member A1: 112278756.
  O-Succinyl-L-homoserine <=> 2-Oxobutanoate. O-Succinyl-L-homoserine + H2O <=> 2-Oxobutanoate + Succinate + Ammonia (R00999, EC 2.5.1.48). Catalysed by cystathionine gamma-synthase: 112273301, 112276080.
  O-Succinyl-L-homoserine <=> L-Homocysteine. O-Succinyl-L-homoserine + Hydrogen sulfide <=> L-Homocysteine + Succinate (R01288, EC 2.5.1.48). Catalysed by cystathionine gamma-synthase: 112273301, 112276080.
  (GlcNAc)3 (LFuc)1 (Man)3 (Asn)1 <=> (GlcNAc)3 (LFuc)2 (Man)3. GDP-L-fucose + G10770 <=> GDP + G05477 (R11318, EC 2.4.1.214). Catalysed by glycoprotein 3-alpha-L-fucosyltransferase: 112288886.
  (GlcNAc)4 (Man)3 (Asn)1 <=> (GlcNAc)4 (Man)3 (Xyl)1 (Asn)1. UDP-D-xylose + G00015 <=> UDP + G00179 (R06016, EC 2.4.2.38). Catalysed by glycoprotein 2-beta-D-xylosyltransferase: 112291590.
  (GlcNAc)4 (Man)3 (Xyl)1 (Asn)1 <=> (GlcNAc)4 (LFuc)1 (Man)3 (Xyl)1 (Asn)1. GDP-L-fucose + G00179 <=> GDP + G13056 (R09318, EC 2.4.1.214). Catalysed by glycoprotein 3-alpha-L-fucosyltransferase: 112288886.
  Indole-3-acetaldehyde <=> Indole-3-acetate. Indole-3-acetaldehyde + NAD+ + H2O <=> Indole-3-acetate + NADH + H+ (R02678, EC 1.2.1.3). Catalysed by aldehyde dehydrogenase (NAD+): 112274791, 112281305, 112282926, 112286636, 112294761, 112295892; aldehyde dehydrogenase family 7 member A1: 112278756.
  Indolepyruvate <=> Indole-3-acetate. Indolepyruvate + NADPH + H+ + Oxygen <=> Indole-3-acetate + NADP+ + H2O + CO2 (R10181, EC 1.14.13.168). Catalysed by indole-3-pyruvate monooxygenase: 112274782, 112279254, 112279274, 112280920, 112288313, 112290221.
  (Indol-3-yl)acetamide <=> Indole-3-acetate. (Indol-3-yl)acetamide + H2O <=> Indole-3-acetate + Ammonia (R03096, EC 3.5.1.4). Catalysed by amidase: 112273122.
  L-Tryptophan <=> Indolepyruvate. L-Tryptophan + Pyruvate <=> Indolepyruvate + L-Alanine (R10180, EC 2.6.1.99). Catalysed by L-tryptophan---pyruvate aminotransferase: 112274010, 112278111, 112294406, 112295190.
  3,4-Dihydroxy-L-phenylalanine <=> L-Tyrosine. Oxygen + 2 L-Tyrosine <=> 2 3,4-Dihydroxy-L-phenylalanine (R00031, EC 1.10.3.1). Catalysed by polyphenol oxidase: 112273973, 112274361, 112275375, 112275501, 112276371, 112282396, 112286873, 112292229, 112292734, 112295060, 112295660, 112295790.
  3,4-Dihydroxy-L-phenylalanine <=> Dopaquinone. Oxygen + 2 3,4-Dihydroxy-L-phenylalanine <=> 2 Dopaquinone + 2 H2O (R00045, EC 1.10.3.1). Catalysed by polyphenol oxidase: 112273973, 112274361, 112275375, 112275501, 112276371, 112282396, 112286873, 112292229, 112292734, 112295060, 112295660, 112295790.
  3-Hydroxyanthranilate <=> Cinnavalininate. 2 3-Hydroxyanthranilate + 4 Oxygen <=> Cinnavalininate + 2 Superoxide + 2 Hydrogen peroxide + 2 H+ (R02670, EC 1.11.1.6). Catalysed by catalase: 112275088, 112282106, 112290297, 112295083, 112295181, 112295791, 112295828.
  Nicotinate D-ribonucleotide <=> Nicotinate. Nicotinate D-ribonucleotide + Diphosphate + ADP + Orthophosphate <=> Nicotinate + 5-Phospho-alpha-D-ribose 1-diphosphate + ATP + H2O + H+ (R01724, EC 6.3.4.21). Catalysed by nicotinate phosphoribosyltransferase: 112277002.
  Nicotinate <=> Nicotinamide. Nicotinamide + H2O <=> Nicotinate + Ammonia (R01268, EC 3.5.1.19). Catalysed by nicotinamidase: 112295564.
  Nicotinate D-ribonucleotide <=> Deamino-NAD+. Deamino-NAD+ + H2O <=> AMP + Nicotinate D-ribonucleotide (R03004, EC 3.6.1.22, 3.6.1.9). Catalysed by ectonucleotide pyrophosphatase/phosphodiesterase family member 1/3: 112288912; NAD+ diphosphatase: 112279318.
  Nicotinate D-ribonucleotide <=> Nicotinate D-ribonucleoside. Nicotinate D-ribonucleotide + H2O <=> Nicotinate D-ribonucleoside + Orthophosphate (R03346, EC 3.1.3.5, 3.1.3.-). Catalysed by 5'/3'-nucleotidase: 112273857, 112295638; IMP and pyridine-specific 5'-nucleotidase: 112282666, 112283810, 112286598, 112287728, 112291556, 112292774.
  Nicotinate D-ribonucleoside <=> Nicotinate. Nicotinate D-ribonucleoside + H2O <=> Nicotinate + D-Ribose (R10046, EC 3.2.2.3). Catalysed by uridine nucleosidase: 112278180, 112280662, 112290800.
  NAD+ <=> NADP+. ATP + NAD+ <=> ADP + NADP+ (R00104, EC 2.7.1.23). Catalysed by NAD+ kinase: 112277599, 112283791, 112287876, 112291168, 112295308.
  NAD+ <=> Nicotinamide. NAD+ + Histone N6-acetyl-L-lysine + H2O <=> Nicotinamide + Histone-L-lysine + O-Acetyl-ADP-ribose + H+ (R10633, EC 2.3.1.286). Catalysed by NAD-dependent protein deacetylase/lipoamidase sirtuin 4: 112293482; NAD-dependent protein deacetylase sirtuin 5: 112294038; NAD-dependent protein deacetylase sirtuin 6: 112272784, 112279451.
  NAD+ <=> Nicotinamide. NAD+ + Protein N6-acetyl-L-lysine + H2O <=> Nicotinamide + Protein lysine + O-Acetyl-ADP-ribose + H+ (R10634, EC 2.3.1.286). Catalysed by NAD-dependent protein deacetylase/lipoamidase sirtuin 4: 112293482; NAD-dependent protein deacetylase sirtuin 5: 112294038; NAD-dependent protein deacetylase sirtuin 6: 112272784, 112279451.
  dGDP <=> dGTP. dGTP + Pyruvate <=> dGDP + Phosphoenolpyruvate (R01858, EC 2.7.1.40). Catalysed by pyruvate kinase: 112275010, 112275062, 112275180, 112275235, 112278616, 112280077, 112280256, 112281031, 112285036, 112285594, 112286572, 112286604, 112289845, 112289857, 112291768, 112291986, 112292380, 112294523, 112295924, 112296103.
  dGDP <=> dGMP. ATP + dGMP <=> ADP + dGDP (R02090, EC 2.7.4.8). Catalysed by guanylate kinase: 112280695, 112281849, 112285014, 112288027, 112290064.
  dCDP <=> dCMP. ATP + dCMP <=> ADP + dCDP (R01665, EC 2.7.4.14). Catalysed by UMP-CMP kinase: 112274569, 112281119, 112286314, 112288512, 112290148, 112292557, 112296111.
  dCDP <=> dCMP. dCDP + H2O <=> dCMP + Orthophosphate (R01667, EC 3.6.1.12). Catalysed by dCTP diphosphatase: 112286416, 112292825.
  Links Enzyme N6-(lipoyl)lysine + 4-Methyl-2-oxopentanoate and [Dihydrolipoyllysine-residue (2-methylpropanoyl)transferase] S-(3-methylbutanoyl)dihydrolipoyllysine. 4-Methyl-2-oxopentanoate + Enzyme N6-(lipoyl)lysine <=> [Dihydrolipoyllysine-residue (2-methylpropanoyl)transferase] S-(3-methylbutanoyl)dihydrolipoyllysine + CO2 (R01702, EC 1.2.4.4). Catalysed by 2-oxoisovalerate dehydrogenase E1 component subunit alpha: 112284577; 2-oxoisovalerate dehydrogenase E1 component subunit beta: 112273577.
  5alpha-Campestan-3-one <=> Campest-4-en-3-one. Campest-4-en-3-one + NADPH + H+ <=> 5alpha-Campestan-3-one + NADP+ (R07429, EC 1.3.1.22). Catalysed by steroid 5-alpha-reductase: 112283119.
  1,4-beta-D-Mannan <=> D-Mannose. 1,4-beta-D-Mannan + (n-1) H2O <=> n D-Mannose (R01332, EC 3.2.1.78). Catalysed by mannan endo-1,4-beta-mannosidase: 112274238, 112281069, 112282025, 112282288, 112283371, 112283376, 112284135, 112290441, 112291985.
  GDP-mannose <=> GDP-L-gulose (R07672, EC 5.1.3.18). Catalysed by GDP-D-mannose 3', 5'-epimerase: 112276157, 112281831, 112294838.
  GDP-L-gulose <=> GDP-L-galactose (R07673, EC 5.1.3.-). Catalysed by GDP-D-mannose 3', 5'-epimerase: 112276157, 112281831, 112294838.
  Ascorbate <=> Dehydroascorbate. Oxygen + 2 Ascorbate <=> 2 Dehydroascorbate + 2 H2O (R00068, EC 1.10.3.3). Catalysed by L-ascorbate oxidase: 112279727, 112280552, 112281351, 112293195, 112293700.
  Ascorbate <=> Monodehydroascorbate. NAD+ + 2 Ascorbate <=> NADH + 2 Monodehydroascorbate + H+ (R00095, EC 1.6.5.4). Catalysed by monodehydroascorbate reductase (NADH): 112278733, 112287000, 112291911, 112292445.
  Ascorbate <=> Dehydroascorbate. Ascorbate + Hydrogen peroxide <=> Dehydroascorbate + 2 H2O (R00644, EC 1.11.1.11). Catalysed by L-ascorbate peroxidase: 112273052, 112273380, 112273527, 112285230, 112294750.
  Ascorbate <=> Dehydroascorbate. Dehydroascorbate + 2 Glutathione <=> Glutathione disulfide + Ascorbate (R01108, EC 1.8.5.1). Catalysed by glutathione dehydrogenase/transferase: 112273233, 112275199, 112292200.
  Ascorbate <=> Monodehydroascorbate. 2 Ascorbate + Hydrogen peroxide <=> 2 Monodehydroascorbate + 2 H2O (R09540, EC 1.11.1.11). Catalysed by L-ascorbate peroxidase: 112273052, 112273380, 112273527, 112285230, 112294750.
  Formate <=> CO2. Formate + NAD+ <=> H+ + CO2 + NADH (R00519, EC 1.17.1.9). Catalysed by formate dehydrogenase: 112293912.
  Oxalate <=> Oxalyl-CoA. ATP + Oxalate + CoA <=> AMP + Diphosphate + Oxalyl-CoA (R01558, EC 6.2.1.8). Catalysed by oxalate---CoA ligase: 112277050.
  4-Guanidinobutanamide <=> 4-Guanidinobutanoate. 4-Guanidinobutanamide + H2O <=> 4-Guanidinobutanoate + Ammonia (R03180, EC 3.5.1.4). Catalysed by amidase: 112273122.
  Indole <=> L-Tryptophan. L-Serine + Indole <=> L-Tryptophan + H2O (R00674, EC 4.2.1.20). Catalysed by tryptophan synthase alpha chain: 112281833; tryptophan synthase beta chain: 112273855, 112275158, 112295038; tryptophan synthase beta chain: 112290962.
  Pyridoxal phosphate <=> Pyridoxamine phosphate. Pyridoxamine phosphate + H2O + Oxygen <=> Pyridoxal phosphate + Ammonia + Hydrogen peroxide (R00277, EC 1.4.3.5). Catalysed by pyridoxamine 5'-phosphate oxidase: 112284260.
  Pyridoxamine phosphate <=> Pyridoxamine. ATP + Pyridoxamine <=> ADP + Pyridoxamine phosphate (R02493, EC 2.7.1.35). Catalysed by pyridoxine kinase: 112284561, 112288136.
  Pyridoxamine phosphate <=> Pyridoxamine. Pyridoxamine + Orthophosphate <=> Pyridoxamine phosphate + H2O (R02494, EC 3.1.3.74). Catalysed by pyridoxal phosphate phosphatase PHOSPHO2: 112295379.
  D-Gluconic acid <=> D-Glucono-1,5-lactone. D-Glucono-1,5-lactone + H2O <=> D-Gluconic acid (R01519, EC 3.1.1.17). Catalysed by gluconolactonase: 112278083, 112280515, 112281902, 112282284, 112284276.
  D-Gluconic acid <=> 6-Phospho-D-gluconate. ATP + D-Gluconic acid <=> ADP + 6-Phospho-D-gluconate (R01737, EC 2.7.1.12). Catalysed by gluconokinase: 112282037.
  O-Phospho-L-serine <=> L-Cysteine. O-Phospho-L-serine + Hydrogen sulfide <=> L-Cysteine + Orthophosphate (R07274, EC 2.5.1.47). Catalysed by cysteine synthase: 112274661, 112282839, 112294906, 112295490.
  N-Formyl-4-amino-5-aminomethyl-2-methylpyrimidine <=> 4-Amino-5-aminomethyl-2-methylpyrimidine. N-Formyl-4-amino-5-aminomethyl-2-methylpyrimidine + H2O <=> 4-Amino-5-aminomethyl-2-methylpyrimidine + Formate (R11313, EC 3.5.1.-). Catalysed by formylaminopyrimidine deformylase / aminopyrimidine aminohydrolase: 112287783.
  4-Amino-5-aminomethyl-2-methylpyrimidine <=> 4-Amino-5-hydroxymethyl-2-methylpyrimidine. 4-Amino-5-aminomethyl-2-methylpyrimidine + H2O <=> 4-Amino-5-hydroxymethyl-2-methylpyrimidine + Ammonia (R09993, EC 3.5.99.-). Catalysed by formylaminopyrimidine deformylase / aminopyrimidine aminohydrolase: 112287783; thiamine phosphate phosphatase / amino-HMP aminohydrolase: 112289209.
  Androstenedione <=> 5alpha-Androstane-3,17-dione. 5alpha-Androstane-3,17-dione + NADP+ <=> Androstenedione + NADPH + H+ (R10242, EC 1.3.1.22). Catalysed by 3-oxo-5-alpha-steroid 4-dehydrogenase 3 / polyprenol reductase: 112294840.
  Estrone <=> Estradiol-17beta. Estradiol-17beta + NAD+ <=> Estrone + NADH + H+ (R02352, EC 1.1.1.62). Catalysed by 17beta-estradiol 17-dehydrogenase / very-long-chain 3-oxoacyl-CoA reductase: 112290473.
  Estriol <=> 16alpha-Hydroxyestrone. Estriol + NAD+ <=> 16alpha-Hydroxyestrone + NADH + H+ (R04681, EC 1.1.1.62). Catalysed by 17beta-estradiol 17-dehydrogenase / very-long-chain 3-oxoacyl-CoA reductase: 112290473.
  Estriol <=> 16alpha-Hydroxyestrone. Estriol + NADP+ <=> 16alpha-Hydroxyestrone + NADPH + H+ (R04682, EC 1.1.1.62). Catalysed by 17beta-estradiol 17-dehydrogenase / very-long-chain 3-oxoacyl-CoA reductase: 112290473.
  Estrone <=> Estradiol-17beta. Estradiol-17beta + NADP+ <=> Estrone + NADPH + H+ (R02353, EC 1.1.1.62). Catalysed by 17beta-estradiol 17-dehydrogenase / very-long-chain 3-oxoacyl-CoA reductase: 112290473.
  Thymidine <=> dTMP. ATP + Thymidine <=> ADP + dTMP (R01567, EC 2.7.1.21). Catalysed by thymidine kinase: 112272934, 112288100.
  dTMP <=> dTDP. dTDP + H2O <=> dTMP + Orthophosphate (R02092, EC 3.6.1.5). Catalysed by apyrase: 112273447, 112276037, 112286663; apyrase: 112273613, 112276123.
  dTDP <=> dTTP. dTTP + H2O <=> dTDP + Orthophosphate (R02095, EC 3.6.1.5). Catalysed by apyrase: 112273447, 112276037, 112286663; apyrase: 112273613, 112276123.
  dTTP <=> dTMP. dTTP + H2O <=> dTMP + Diphosphate (R11323, EC 3.6.1.9). Catalysed by ectonucleotide pyrophosphatase/phosphodiesterase family member 1/3: 112288912.
  Thymidine <=> dTMP. dTMP + H2O <=> Thymidine + Orthophosphate (R01569, EC 3.1.3.5, 3.1.3.89). Catalysed by 5'/3'-nucleotidase: 112273857, 112295638; 5'-deoxynucleotidase: 112273945, 112295135.
  8-Amino-7-oxononanoate <=> 7,8-Diaminononanoate. Spermidine + 8-Amino-7-oxononanoate <=> N-(3-Aminopropyl)-4-aminobutanal + 7,8-Diaminononanoate (R13517, EC 2.6.1.127). Catalysed by bifunctional dethiobiotin synthetase / spermidine---8-amino-7-oxononanoate transaminase: 112294585.
  7,8-Diaminononanoate <=> 8-Amino-7-(carboxyamino)nonanoate. 7,8-Diaminononanoate + CO2 <=> 8-Amino-7-(carboxyamino)nonanoate (R12933, EC 6.3.3.3). Catalysed by bifunctional dethiobiotin synthetase / spermidine---8-amino-7-oxononanoate transaminase: 112294585.
  Biotin <=> Biotinyl-5'-AMP. ATP + Biotin <=> Diphosphate + Biotinyl-5'-AMP (R01074, EC 6.3.4.10, 6.3.4.11, 6.3.4.15, 6.3.4.9). Catalysed by biotin---protein ligase: 112286816.
  Biotinyl-5'-AMP <=> Holo-[carboxylase]. Biotinyl-5'-AMP + Apo-[carboxylase] <=> AMP + Holo-[carboxylase] (R05145, EC 6.3.4.10, 6.3.4.11, 6.3.4.15, 6.3.4.9). Catalysed by biotin---protein ligase: 112286816.
  Allantoate <=> (S)-Ureidoglycine. Allantoate + H2O <=> (S)-Ureidoglycine + Ammonia + CO2 (R02423, EC 3.5.3.9). Catalysed by allantoate deiminase: 112279686, 112290285.
  (S)-Ureidoglycine <=> (S)-Ureidoglycolate. (S)-Ureidoglycine + H2O <=> (S)-Ureidoglycolate + Ammonia (R05554, EC 3.5.3.26). Catalysed by (S)-ureidoglycine aminohydrolase: 112286678.
  (S)-Ureidoglycolate <=> Ammonia + Glyoxylate. (S)-Ureidoglycolate + H2O <=> Glyoxylate + 2 Ammonia + CO2 (R00469, EC 3.5.1.116). Catalysed by ureidoglycolate amidohydrolase: 112286677.
  Urea <=> HCO3-. Urea + 2 H2O <=> HCO3- + 2 Ammonia (R13420, EC 3.5.1.5). Catalysed by urease: 112276846.
  HCO3- <=> CO2. HCO3- + H+ <=> CO2 + H2O (R10092, EC 4.2.1.1). Catalysed by carbonic anhydrase: 112273205, 112276392, 112284757, 112286940, 112293188, 112296080; carbonic anhydrase: 112273570, 112277638, 112277649, 112277752, 112278061, 112279856, 112284343, 112284344, 112284347, 112284348, 112284350, 112284412, 112284435.
  ADP-glucose <=> D-Glucose 1-phosphate. ADP-glucose + H2O <=> AMP + D-Glucose 1-phosphate (R00951, EC 3.6.1.21). Catalysed by ADP-sugar diphosphatase: 112291990.
  Starch <=> Dextrin. Starch <=> Dextrin + Maltose (R02112, EC 3.2.1.1, 3.2.1.2). Catalysed by alpha-amylase: 112273382, 112274263, 112275023, 112280869, 112289035, 112290588, 112294364; beta-amylase: 112273335, 112274906, 112277021, 112277431, 112282491, 112283876, 112293647.
  Maltodextrin <=> Maltose. Maltodextrin + H2O <=> Maltose (R11262, EC 3.2.1.1, 3.2.1.2). Catalysed by alpha-amylase: 112273382, 112274263, 112275023, 112280869, 112289035, 112290588, 112294364; beta-amylase: 112273335, 112274906, 112277021, 112277431, 112282491, 112283876, 112293647.
  Maltose <=> D-Glucose. Amylose + n D-Glucose <=> n Maltose (R05196, EC 2.4.1.25). Catalysed by 4-alpha-glucanotransferase: 112273235, 112283720, 112285345, 112292049.
  6-Pyruvoyltetrahydropterin <=> 6-Lactoyl-5,6,7,8-tetrahydropterin. 6-Lactoyl-5,6,7,8-tetrahydropterin + NADP+ <=> 6-Pyruvoyltetrahydropterin + NADPH + H+ (R04285, EC 1.1.1.184). Catalysed by carbonyl reductase 1: 112277466, 112281434, 112289080, 112294581.
  7,8-Dihydrobiopterin <=> Sepiapterin. 7,8-Dihydrobiopterin + NADP+ <=> Sepiapterin + NADPH + H+ (R02975, EC 1.1.1.184). Catalysed by carbonyl reductase 1: 112277466, 112281434, 112289080, 112294581.
  Tetrahydrobiopterin <=> 4a-Hydroxytetrahydrobiopterin. L-Phenylalanine + Tetrahydrobiopterin + Oxygen <=> L-Tyrosine + 4a-Hydroxytetrahydrobiopterin (R07211, EC 1.14.16.1). Catalysed by phenylalanine-4-hydroxylase: 112285965.
  4a-Hydroxytetrahydrobiopterin <=> Dihydrobiopterin. 4a-Hydroxytetrahydrobiopterin <=> Dihydrobiopterin + H2O (R04734, EC 4.2.1.96). Catalysed by 4a-hydroxytetrahydrobiopterin dehydratase: 112284042.
  Naringenin <=> Naringenin 7-O-beta-D-glucoside. Naringenin 7-O-beta-D-glucoside + H2O <=> Naringenin + beta-D-Glucose (R13081, EC 3.2.1.21). Catalysed by beta-glucosidase: 112275891, 112276416, 112278141, 112284018.
  Tyramine <=> 4-Hydroxyphenylacetaldehyde. Tyramine + H2O + Oxygen <=> 4-Hydroxyphenylacetaldehyde + Ammonia + Hydrogen peroxide (R02382, EC 1.4.3.21). Catalysed by primary-amine oxidase: 112272914, 112273637, 112276771, 112291389, 112293985.
  Very-long-chain acyl-CoA <=> Very-long-chain trans-2,3-dehydroacyl-CoA. Very-long-chain acyl-CoA + NADP+ <=> Very-long-chain trans-2,3-dehydroacyl-CoA + NADPH + H+ (R10828, EC 1.3.1.93). Catalysed by very-long-chain enoyl-CoA reductase: 112293200, 112293489.
  1,3-Diaminopropane <=> 3-Aminopropanal. 1,3-Diaminopropane + Oxygen + H2O <=> 3-Aminopropanal + Ammonia + Hydrogen peroxide (R03139, EC 1.4.3.21). Catalysed by primary-amine oxidase: 112272914, 112273637, 112276771, 112291389, 112293985.
  (S)-4-Hydroxymandelonitrile <=> Dhurrin. Dhurrin + H2O <=> (S)-4-Hydroxymandelonitrile + beta-D-Glucose (R10035, EC 3.2.1.21). Catalysed by beta-glucosidase: 112275891, 112276416, 112278141, 112284018.
  Sphinganine <=> Sphinganine 1-phosphate. ATP + Sphinganine <=> ADP + Sphinganine 1-phosphate (R02976, EC 2.7.1.91). Catalysed by sphingosine kinase: 112282916, 112287650.
  Sphinganine 1-phosphate <=> Ethanolamine phosphate. Sphinganine 1-phosphate <=> Ethanolamine phosphate + Hexadecanal (R02464, EC 4.1.2.27). Catalysed by sphinganine-1-phosphate aldolase: 112277495.
  Sphinganine <=> Dihydroceramide. Dihydroceramide + H2O <=> Fatty acid + Sphinganine (R06518, EC 3.5.1.23). Catalysed by dihydroceramidase: 112280548, 112281712, 112288101, 112289762; neutral ceramidase: 112281329, 112295081.
  Dihydroceramide <=> Phytoceramide. Dihydroceramide + 2 Ferrocytochrome b5 + Oxygen + 2 H+ <=> Phytoceramide + 2 Ferricytochrome b5 + H2O (R06526, EC 1.14.18.5). Catalysed by sphinganine C4-monooxygenase: 112276102.
  Sphinganine <=> Phytosphingosine. Sphinganine + 2 Ferrocytochrome b5 + Oxygen + 2 H+ <=> Phytosphingosine + 2 Ferricytochrome b5 + H2O (R06525, EC 1.14.18.5). Catalysed by sphinganine C4-monooxygenase: 112276102.
